Starch and sucrose metabolism in Bordetella pertussis
Subsystem of 520.1019 (emmamglass/ProbioticsAndWomensHealth), a genome-scale metabolic model of Bordetella pertussis. It holds 7 reactions and 9 genes.
The model file names no subsystems; reactions are grouped by the subsystem or pathway that their identifiers have in BiGG, VMH, KEGG or MetaCyc, so a group may be only a fragment of its pathway.
Gene identifiers with a prefix, such as bbh:BN112_0669, appear to be sequence matches in KEGG and can belong to other species.

- Glucose-1-phosphate + Amylose <=> Starch + Phosphate in the cytosol. 1,4-alpha-D-Glucan:orthophosphate alpha-D-glucosyltransferase (EC 2.4.1.1), encoded by bbh:BN112_0669 or bbr:BB2867.
- D-Glucoside + H2O <=> ROH + D-Glucose in the cytosol. D-Glucoside glucohydrolase (EC 3.2.1.21), encoded by noa:BKM31_32915 or lxy:O159_27230.
- CELB + H2O <=> 2 beta-D-Glucose in the cytosol. Cellobiose Glucohydrolase (EC 3.2.1.21), encoded by noa:BKM31_32915 or lxy:O159_27230.
- Maltose <=> TRHL in the cytosol. Maltose alpha-D-glucosylmutase (EC 5.4.99.16), encoded by bpe:BP1329.
- UDPglucuronate <=> UDPgalacturonate in the cytosol. UDP glucuronic epimerase (EC 5.1.3.6), encoded by deo:CAY53_10930 or nch:A0U93_09325.
- H2O + Maltose <=> 2 ALPHA-D-GLUCOSE in the cytosol. maltose glucohydrolase (EC 3.2.1.20), encoded by dco:SAMEA4475696_1400 or rmg:Rhom172_1103.
- H2O + Sucrose <=> FRUCTOSE + ALPHA-D-GLUCOSE in the cytosol. R06088 (EC 3.2.1.20, 3.2.1.26, 3.2.1.48), encoded by dco:SAMEA4475696_1400 or rmg:Rhom172_1103.